Arginine and proline metabolism in Acinetobacter baumannii ABNIH22
Subsystem of AGORA2 Acinetobacter baumannii ABNIH22, a genome-scale metabolic model of Acinetobacter baumannii ABNIH22, version 2.01. It holds 27 reactions and 31 genes.

1. trans-4-Hydroxy-L-proline 2-epimerase, EC 5.1.1.8
   trans-4-hydroxy-L-proline <-> cis-4-Hydroxy-D-proline  (cytosol)
   Genes: ABNIH22_RS37515

2. cis-4-Hydroxy-D-proline:oxygen oxidoreductase (deaminating), EC 1.4.3.3
   cis-4-Hydroxy-D-proline + O2 -> 1-Pyrroline-4-hydroxy-2-carboxylate + Hydrogen peroxide + H+  (cytosol)
   Genes: ABNIH22_RS37510

3. 1-Pyrroline-4-hydroxy-2-carboxylate aminohydrolase (decyclizing), EC 3.5.4.22
   1-Pyrroline-4-hydroxy-2-carboxylate + H2O + H+ <-> 2,5-Dioxopentanoate + Ammonium  (cytosol)
   Genes: ABNIH22_RS37530

4. 5-deoxyadenosine nuclosidase
   5-Deoxyadenosine + H2O -> 5-deoxyribose + Adenine  (cytosol)

5. acetylglutamate kinase, EC 2.7.2.8
   N-acetyl-L-glutamate(2-) + ATP -> N-acetyl-L-gamma-glutamyl phosphate(3-) + ADP  (cytosol)
   Genes: 1094486.3.2026_19_1.peg

6. acetylornithine transaminase, EC 2.6.1.11
   N(2)-acetyl-L-ornithine + 2-Oxoglutarate <-> 2-acetamido-5-oxopentanoate + L-glutamate  (cytosol)
   Genes: 1094486.3.2050_7.peg

7. glutamate 5-kinase, EC 2.7.2.11
   ATP + L-glutamate -> ADP + L-Glutamate 5-phosphate  (cytosol)
   Genes: 1094486.3.71.peg

8. Glutamate-5-semialdehyde dehydrogenase, reversible, EC 1.2.1.41
   L-Glutamate 5-phosphate + H+ + NADPH <-> L-Glutamate 5-semialdehyde + NADP+ + phosphate  (cytosol)
   Genes: 1094486.3.1420.peg

9. Adenosylmethionine Decarboxylase, EC 4.1.1.50
   S-Adenosyl-L-methionine + H+ -> S-Adenosylmethioninamine + CO2  (cytosol)

10. allophanate hydrolase, EC 3.5.1.54
   Allophanate + H2O + 3 H+ -> 2 CO2 + 2 Ammonium  (cytosol)
   Genes: ABNIH22_RS38295

11. Arginine deiminase, EC 3.5.3.6
   L-arginine + H2O -> L-citrulline + Ammonium  (cytosol)

12. Arginine succinyltransferase, EC 2.3.1.109
   L-arginine + Succinyl-CoA -> CoA + H+ + N2-Succinyl-L-arginine  (cytosol)
   Genes: ABNIH22_RS21520

13. Succinylarginine dihydrolase, EC 2.6.1.69
   2 H2O + 2 H+ + N2-Succinyl-L-arginine -> CO2 + 2 Ammonium + N2-Succinyl-L-ornithine  (cytosol)
   Genes: ABNIH22_RS21530

14. Succinylornithine transaminase, EC 2.6.1.81
   2-Oxoglutarate + N2-Succinyl-L-ornithine -> L-glutamate + N2-Succinyl-L-glutamate 5-semialdehyde  (cytosol)
   Genes: ABNIH22_RS21515

15. Succinylglutamic semialdehyde dehydrogenase, EC 1.2.1.71
   H2O + NAD+ + N2-Succinyl-L-glutamate 5-semialdehyde -> 2 H+ + NADH + N2-Succinyl-L-glutamate  (cytosol)
   Genes: ABNIH22_RS21525

16. Succinylglutamate desuccinylase, EC 3.5.1.96
   H2O + N2-Succinyl-L-glutamate -> L-glutamate + Succinate  (cytosol)
   Genes: ABNIH22_RS21535

17. Carbamate kinase, EC 2.7.2.2
   ATP + CO2 + Ammonium <-> ADP + Carbamoyl phosphate + 2 H+  (cytosol)

18. L-Erythro-4-Hydroxyglutamate:2-Oxoglutarate Aminotransferase, EC 2.6.1.1
   2-Oxoglutarate + erythro-4-hydroxy-L-glutamate(1-) -> 4-hydroxy-2-oxoglutarate(2-) + L-glutamate  (cytosol)
   Genes: ABNIH22_RS29785 or ABNIH22_RS20670 or ABNIH22_RS22850 or ABNIH22_RS38625 or ABNIH22_RS28900

19. 2-dehydro-3-deoxy-phosphogluconate aldolase, EC 4.1.2.14
   4-hydroxy-2-oxoglutarate(2-) <-> glyoxylate + Pyruvate  (cytosol)
   Genes: ABNIH22_RS27530 and ABNIH22_RS27530

20. methylthioadenosine nucleosidase, EC 3.2.2.16
   5-Methylthioadenosine + H2O -> 5-Methylthio-D-ribose + Adenine  (cytosol)
   Genes: ABNIH22_RS29455 and ABNIH22_RS29455

21. ornithine cyclodeaminase, EC 4.3.1.12
   Ornithine -> Ammonium + L-proline  (cytosol)
   Genes: 1094486.3.3562.peg

22. L-ProlineNADP+ 5-oxidoreductase, EC 1.5.1.2
   NADP+ + L-proline <-> 1-Pyrroline-5-carboxylate + 2 H+ + NADPH  (cytosol)
   Genes: ABNIH22_RS24925 or ABNIH22_RS39440

23. L-ProlineNAD+ 5-Oxidoreductase, EC 1.5.1.2, 1.5.99.8
   NAD+ + L-proline -> 1-Pyrroline-5-carboxylate + 2 H+ + NADH  (cytosol)
   Genes: ABNIH22_RS39440 or ABNIH22_RS24925

24. Proline Dehydrogenase, EC 1.5.-.-, 1.5.99.8
   FAD + L-proline -> 1-Pyrroline-5-carboxylate + FADH2 + H+  (cytosol)
   Genes: ABNIH22_RS33360

25. ornithine transaminase, EC 2.6.1.13
   2-Oxoglutarate + Ornithine -> L-Glutamate 5-semialdehyde + L-glutamate  (cytosol)

26. Proline dehydrogenase (trans-4-Hydroxy-L-proline), EC 1.5.99.8
   trans-4-hydroxy-L-proline + FAD <-> L-1-Pyrroline-3-hydroxy-5-carboxylate + FADH2 + H+  (cytosol)
   Genes: ABNIH22_RS33360

27. urease, EC 3.5.1.5
   H2O + 2 H+ + Urea -> CO2 + 2 Ammonium  (cytosol)
   Genes: (ABNIH22_RS33665 and ABNIH22_RS33670 and ABNIH22_RS33675) or (ABNIH22_RS33650 and ABNIH22_RS33680 and ABNIH22_RS33655 and ABNIH22_RS33660)